One subsystem of XR_LR (itsamit/BovineGut), a genome-scale metabolic model of an organism or community that the file does not name: 35 reactions and 26 genes.
The model file names no subsystems; reactions are grouped by the subsystem or pathway that their identifiers have in BiGG, VMH, KEGG or MetaCyc, so a group may be only a fragment of its pathway.

1. ATP:shikimate 3-phosphotransferase, EC 2.7.1.71
   Shikimate + ATP <-> 3-phosphoshikimate + ADP + H+  (c0lr)
   Genes: fig|6666666.1104740.peg.1748

2. Phosphoenolpyruvate:3-phosphoshikimate 5-O-(1-carboxyvinyl)-transferase, EC 2.5.1.19
   Phosphoenolpyruvate + 3-phosphoshikimate <-> Phosphate + 5-O--1-Carboxyvinyl-3-phosphoshikimate  (c0lr)

3. 5 O 1 Carboxyvinyl 3 phosphoshikimate phosphate lyase chorismate forming, EC 4.2.3.5
   5-O--1-Carboxyvinyl-3-phosphoshikimate -> Chorismate + Phosphate  (c0lr)
   Genes: fig|6666666.1104740.peg.1744

4. Chorismate pyruvate-lyase (amino-accepting), EC 4.1.3.27
   L-Glutamine + Chorismate -> Anthranilate + Pyruvate + L-Glutamate + H+  (c0lr)

5. N-(5-Phospho-D-ribosyl)anthranilate:pyrophosphate phosphoribosyl-transferase, EC 2.4.2.18
   Anthranilate + PRPP -> N-5-phosphoribosyl-anthranilate + PPi + H+  (c0lr)

6. N-(5-Phospho-beta-D-ribosyl)anthranilate ketol-isomerase, EC 5.3.1.24
   N-5-phosphoribosyl-anthranilate <-> 1-(2-carboxyphenylamino)-1-deoxyribulose 5-phosphate  (c0lr)

7. 1-(2-Carboxyphenylamino)-1-deoxy-D-ribulose-5-phosphate carboxy-lyase(cyclizing), EC 4.1.1.48
   H+ + 1-(2-carboxyphenylamino)-1-deoxyribulose 5-phosphate -> Indoleglycerol phosphate + H2O + CO2  (c0lr)

8. Chorismate pyruvatemutase, EC 5.4.99.5
   Chorismate -> Prephenate  (c0lr)

9. Prephenate:NAD+ oxidoreductase(decarboxylating), EC 1.3.1.12
   Prephenate + NAD -> p-hydroxyphenylpyruvate + NADH + CO2  (c0lr)
   Genes: fig|6666666.1104740.peg.1747

10. Prephenate:NADP+ oxidoreductase(decarboxylating), EC 1.3.1.13
   NADP + Prephenate -> NADPH + CO2 + p-hydroxyphenylpyruvate  (c0lr)
   Genes: fig|6666666.1104740.peg.1747

11. L arogenate 2 oxoglutarate aminotransferase, EC 2.6.1.57, 2.6.1.78
   Pretyrosine + Oxaloacetate <-> L-Aspartate + Prephenate  (c0lr)
   Genes: fig|6666666.1104740.peg.1317

12. Shikimate NADP plus 3 oxidoreductase, EC 1.1.1.25, 1.1.1.282
   NADP + Shikimate <-> 3-Dehydroshikimate + NADPH + H+  (c0lr)
   Genes: fig|6666666.1104740.peg.2134

13. Phosphoenolpyruvate D erythrose 4 phosphate C 1 carboxyvinyltransferase phosphate hydrolysing 2 carboxy 2 oxoethyl forming, EC 2.5.1.54, 4.1.2.15
   H2O + Phosphoenolpyruvate + D-Erythrose4-phosphate -> Phosphate + DAHP  (c0lr)
   Genes: (fig|6666666.1104740.peg.1200) and unknown genes

14. 2 Dehydro 3 deoxy D arabino heptonate 7 phosphate phosphate lyase cyclyzing, EC 4.2.3.4
   DAHP -> 5-Dehydroquinate + Phosphate  (c0lr)
   Genes: fig|6666666.1104740.peg.1199

15. 3-Dehydroquinate hydro-lyase, EC 4.2.1.10
   5-Dehydroquinate -> H2O + 3-Dehydroshikimate  (c0lr)
   Genes: fig|6666666.1104740.peg.2133

16. ATP:shikimate 3-phosphotransferase, EC 2.7.1.71
   Shikimate + ATP <-> 3-phosphoshikimate + ADP + H+  (c0pr)
   Genes: fig|6666666.670881.peg.2744

17. Phosphoenolpyruvate 3 phosphoshikimate 5 O 1 carboxyvinyl transferase, EC 2.5.1.19
   3-phosphoshikimate + Phosphoenolpyruvate -> 5-O--1-Carboxyvinyl-3-phosphoshikimate + Phosphate  (c0pr)
   Genes: unknown gene

18. 5 O 1 Carboxyvinyl 3 phosphoshikimate phosphate lyase chorismate forming, EC 4.2.3.5
   5-O--1-Carboxyvinyl-3-phosphoshikimate -> Phosphate + Chorismate  (c0pr)
   Genes: fig|6666666.670881.peg.558

19. Chorismate pyruvate-lyase (amino-accepting), EC 4.1.3.27
   Chorismate + L-Glutamine -> Anthranilate + Pyruvate + L-Glutamate + H+  (c0pr)
   Genes: fig|6666666.670881.peg.1530 and fig|6666666.670881.peg.1531

20. N 5 Phospho D ribosylanthranilate pyrophosphate phosphoribosyl transferase, EC 2.4.2.18
   Anthranilate + PRPP -> PPi + H+ + N-5-phosphoribosyl-anthranilate  (c0pr)
   Genes: fig|6666666.670881.peg.1532

21. N-(5-Phospho-beta-D-ribosyl)anthranilate ketol-isomerase, EC 5.3.1.24
   N-5-phosphoribosyl-anthranilate <-> 1-(2-carboxyphenylamino)-1-deoxyribulose 5-phosphate  (c0pr)
   Genes: fig|6666666.670881.peg.1534

22. 1 2 Carboxyphenylamino 1 deoxy D ribulose 5 phosphate carboxy lyasecyclizing, EC 4.1.1.48
   H+ + 1-(2-carboxyphenylamino)-1-deoxyribulose 5-phosphate -> H2O + CO2 + Indoleglycerol phosphate  (c0pr)
   Genes: fig|6666666.670881.peg.1533

23. 1S 2R 1 C indol 3 ylglycerol 3 phosphate D glyceraldehyde 3 phosphate lyase, EC 4.1.2.8, 4.2.1.20
   Indoleglycerol phosphate <-> Glyceraldehyde3-phosphate + indol  (c0pr)
   Genes: fig|6666666.670881.peg.1529 and fig|6666666.670881.peg.1535

24. L serine hydro lyase adding indole L tryptophan forming, EC 4.2.1.122, 4.2.1.20
   L-Serine + indol -> L-Tryptophan + H2O  (c0pr)
   Genes: fig|6666666.670881.peg.1535 and fig|6666666.670881.peg.1529

25. chorismate pyruvate lyase amino accepting anthranilate forming, EC 4.1.3.27
   NH3 + Chorismate -> H2O + Pyruvate + H+ + Anthranilate  (c0pr)
   Genes: fig|6666666.670881.peg.1531 and fig|6666666.670881.peg.1530

26. Chorismate pyruvatemutase, EC 5.4.99.5
   Chorismate -> Prephenate  (c0pr)
   Genes: unknown gene

27. Prephenate:NAD+ oxidoreductase(decarboxylating), EC 1.3.1.12
   Prephenate + NAD -> p-hydroxyphenylpyruvate + NADH + CO2  (c0pr)
   Genes: fig|6666666.670881.peg.1237

28. Prephenate:NADP+ oxidoreductase(decarboxylating), EC 1.3.1.13
   NADP + Prephenate -> NADPH + CO2 + p-hydroxyphenylpyruvate  (c0pr)
   Genes: fig|6666666.670881.peg.1237

29. prephenate hydro lyase decarboxylating phenylpyruvate forming, EC 4.2.1.51, 4.2.1.91
   H+ + Prephenate -> Phenylpyruvate + H2O + CO2  (c0pr)
   Genes: fig|6666666.670881.peg.286 or fig|6666666.670881.peg.1240

30. L arogenate 2 oxoglutarate aminotransferase, EC 2.6.1.57, 2.6.1.78
   Pretyrosine + Oxaloacetate <-> L-Aspartate + Prephenate  (c0pr)
   Genes: fig|6666666.670881.peg.1239 or fig|6666666.670881.peg.3043

31. Shikimate NADP plus 3 oxidoreductase, EC 1.1.1.25, 1.1.1.282
   NADP + Shikimate <-> 3-Dehydroshikimate + NADPH + H+  (c0pr)
   Genes: fig|6666666.670881.peg.748

32. L arogenate hydro lyase decarboxylating L phenylalanine forming, EC 4.2.1.51, 4.2.1.91
   H+ + Pretyrosine -> H2O + CO2 + L-Phenylalanine  (c0pr)
   Genes: fig|6666666.670881.peg.286

33. Phosphoenolpyruvate D erythrose 4 phosphate C 1 carboxyvinyltransferase phosphate hydrolysing 2 carboxy 2 oxoethyl forming, EC 2.5.1.54, 4.1.2.15
   H2O + Phosphoenolpyruvate + D-Erythrose4-phosphate -> Phosphate + DAHP  (c0pr)
   Genes: unknown gene and fig|6666666.670881.peg.1238 and unknown gene

34. 2 Dehydro 3 deoxy D arabino heptonate 7 phosphate phosphate lyase cyclyzing, EC 4.2.3.4
   DAHP -> 5-Dehydroquinate + Phosphate  (c0pr)
   Genes: fig|6666666.670881.peg.1771

35. 3-Dehydroquinate hydro-lyase, EC 4.2.1.10
   5-Dehydroquinate -> H2O + 3-Dehydroshikimate  (c0pr)
   Genes: fig|6666666.670881.peg.2399

Genes: fig|6666666.1104740.peg.1748, fig|6666666.1104740.peg.1747, fig|6666666.1104740.peg.1199, fig|6666666.1104740.peg.2134, fig|6666666.1104740.peg.1744, fig|6666666.1104740.peg.1317, fig|6666666.1104740.peg.2133, fig|6666666.1104740.peg.1200, fig|6666666.670881.peg.1529, fig|6666666.670881.peg.1535, fig|6666666.670881.peg.2744, fig|6666666.670881.peg.1237, fig|6666666.670881.peg.1771, fig|6666666.670881.peg.1530, fig|6666666.670881.peg.1531, fig|6666666.670881.peg.748, fig|6666666.670881.peg.286, fig|6666666.670881.peg.1240, fig|6666666.670881.peg.558, fig|6666666.670881.peg.1239, fig|6666666.670881.peg.3043, fig|6666666.670881.peg.1534, fig|6666666.670881.peg.1532, fig|6666666.670881.peg.2399, fig|6666666.670881.peg.1238, fig|6666666.670881.peg.1533

Subsystem: Phenylalanine, tyrosine and tryptophan biosynthesis